One subsystem of AGORA2 Enterococcus faecalis D6, a genome-scale metabolic model of Enterococcus faecalis D6, version 2.01: 4 reactions and 6 genes.

1. L-ascorbate 6-phosphate lactonase, EC 3.1.1.-
   L-ascorbate-6-phosphate + H2O → 3-keto-L-gulonate-6-phosphate + H+  (cytosol)
   Genes: EFLG_RS08975
   MetaNetX MNXR68413

2. galactarate dehydratase, EC 4.2.1.42
   D-Galactarate → 5-Dehydro-4-deoxy-D-glucarate + H2O  (cytosol)
   Genes: WP_002378507.1 or WP_002378515.1 or EFLG_RS13225 or EFLG_RS13140
   MetaNetX MNXR2498

3. glucarate dehydratase, EC 4.2.1.40
   D-glucarate(2-) → 5-Dehydro-4-deoxy-D-glucarate + H2O  (cytosol)
   Genes: WP_002356826.1
   MetaNetX MNXR2675

4. D-glucarate hydro-lyase, EC 4.2.1.40
   D-glucarate(2-) → 2-Dehydro-3-deoxy-D-glucarate + H2O  (cytosol)
   Genes: WP_002356826.1
   MetaNetX MNXR17798

Subsystem: Ascorbate and aldarate metabolism